# Metabolic pathways - Haloarcula marismortui ATCC 33800 (part 6 of 6)
KEGG pathway hsin01100
Organism: Haloarcula marismortui ATCC 33800 (Prokaryotes > Archaea > Methanobacteriota > Haloarcula)
Projected from a reference pathway through KEGG orthologs, so not all of it need apply to this organism.

[Further reactions]
Thiamine <=> 5-(2-Hydroxyethyl)-4-methylthiazole + 4-Amino-5-hydroxymethyl-2-methylpyrimidine. Thiamine + H2O <=> 4-Amino-5-hydroxymethyl-2-methylpyrimidine + 5-(2-Hydroxyethyl)-4-methylthiazole + H+ (R02133, EC 3.5.99.2). Catalysed by thiaminase (transcriptional activator TenA): KDQ40_01925, tenA (KDQ40_01930).
4-Amino-5-aminomethyl-2-methylpyrimidine <=> 4-Amino-5-hydroxymethyl-2-methylpyrimidine. 4-Amino-5-aminomethyl-2-methylpyrimidine + H2O <=> 4-Amino-5-hydroxymethyl-2-methylpyrimidine + Ammonia (R09993, EC 3.5.99.2). Catalysed by thiaminase (transcriptional activator TenA): KDQ40_01925, tenA.
Thymidine <=> dTMP. dTMP + H2O <=> Thymidine + Orthophosphate (R01569, EC 3.1.3.5). Catalysed by 5'/3'-nucleotidase: surE; 5'-nucleotidase / UDP-sugar diphosphatase: KDQ40_05775.
3-Oxopimeloyl-CoA <=> Glutaryl-CoA. 3-Oxopimeloyl-CoA + CoA <=> Glutaryl-CoA + Acetyl-CoA (R05586, EC 2.3.1.16). Catalysed by acetyl-CoA acyltransferase: KDQ40_12780, KDQ40_16890.
Biotin <=> Biotinyl-5'-AMP. ATP + Biotin <=> Diphosphate + Biotinyl-5'-AMP (R01074, EC 6.3.4.15). Catalysed by BirA family transcriptional regulator, biotin operon repressor / biotin---[acetyl-CoA-carboxylase] ligase: KDQ40_09690.
Biotinyl-5'-AMP <=> Holo-[carboxylase]. Biotinyl-5'-AMP + Apo-[carboxylase] <=> AMP + Holo-[carboxylase] (R05145, EC 6.3.4.15). Catalysed by BirA family transcriptional regulator, biotin operon repressor / biotin---[acetyl-CoA-carboxylase] ligase: KDQ40_09690.
Urea <=> HCO3-. Urea + 2 H2O <=> HCO3- + 2 Ammonia (R13420, EC 3.5.1.5). Catalysed by urease subunit alpha: ureC (KDQ40_20600); urease subunit beta: KDQ40_20605; urease subunit gamma: KDQ40_20595.
HCO3- <=> CO2. HCO3- + H+ <=> CO2 + H2O (R10092, EC 4.2.1.1). Catalysed by carbonic anhydrase: KDQ40_05495, KDQ40_06470.
Starch <=> alpha-D-Glucose. Starch + H2O <=> D-Glucose + Starch (R01790, EC 3.2.1.3). Catalysed by glucoamylase: KDQ40_15390.
Starch <=> Dextrin. Starch <=> Dextrin + Maltose (R02112, EC 3.2.1.133). Catalysed by cyclomaltodextrinase / maltogenic alpha-amylase / neopullulanase: KDQ40_01010.
Cyclomaltodextrin <=> Maltodextrin. Cyclomaltodextrin + H2O <=> Maltodextrin (R03122, EC 3.2.1.54). Catalysed by cyclomaltodextrinase / maltogenic alpha-amylase / neopullulanase: KDQ40_01010.
Maltodextrin <=> Maltose. Maltodextrin + H2O <=> Maltose (R11262, EC 3.2.1.133). Catalysed by cyclomaltodextrinase / maltogenic alpha-amylase / neopullulanase: KDQ40_01010.
Maltose <=> D-Glucose. Amylose + n D-Glucose <=> n Maltose (R05196, EC 2.4.1.25). Catalysed by 4-alpha-glucanotransferase: malQ.
S-Adenosyl-L-homocysteine <=> S-Inosyl-L-homocysteine. S-Adenosyl-L-homocysteine + H2O <=> S-Inosyl-L-homocysteine + Ammonia (R00193, EC 3.5.4.28). Catalysed by 5-methylthioadenosine/S-adenosylhomocysteine deaminase: KDQ40_12880, KDQ40_19995.
4a-Hydroxytetrahydrobiopterin <=> Dihydrobiopterin. 4a-Hydroxytetrahydrobiopterin <=> Dihydrobiopterin + H2O (R04734, EC 4.2.1.96). Catalysed by 4a-hydroxytetrahydrobiopterin dehydratase: KDQ40_02170.
Tetrahydrobiopterin <=> 7,8-Dihydrobiopterin. Tetrahydrobiopterin + NADP+ <=> 7,8-Dihydrobiopterin + NADPH + H+ (R11765, EC 1.5.1.3). Catalysed by dihydrofolate reductase: KDQ40_05980, KDQ40_19535.
Naringenin <=> Naringenin 7-O-beta-D-glucoside. Naringenin 7-O-beta-D-glucoside + H2O <=> Naringenin + beta-D-Glucose (R13081, EC 3.2.1.21). Catalysed by beta-glucosidase: KDQ40_04845, KDQ40_08905.
(S)-4-Hydroxymandelonitrile <=> Dhurrin. Dhurrin + H2O <=> (S)-4-Hydroxymandelonitrile + beta-D-Glucose (R10035, EC 3.2.1.21). Catalysed by beta-glucosidase: KDQ40_04845, KDQ40_08905.
Galactosylceramide <=> Sulfatide. Sulfatide + H2O <=> Galactosylceramide + Sulfate (R04856, EC 3.1.6.8). Catalysed by arylsulfatase A: KDQ40_05985.
Reduced FMN <=> Dimethylbenzimidazole. Reduced FMN + Oxygen <=> Dimethylbenzimidazole + D-Erythrose 4-phosphate + H2O (R09083, EC 1.13.11.79). Catalysed by 5,6-dimethylbenzimidazole synthase: bluB (KDQ40_07960).
Formaldehyde <=> Formate. Formaldehyde + NAD+ + H2O <=> Formate + NADH + H+ (R00604, EC 1.2.1.46). Catalysed by glutathione-independent formaldehyde dehydrogenase: KDQ40_19735.
Molybdoenzyme molybdenum cofactor <=> Guanylyl molybdenum cofactor. Molybdoenzyme molybdenum cofactor + GTP <=> Guanylyl molybdenum cofactor + Diphosphate (R11581, EC 2.7.7.77). Catalysed by molybdenum cofactor guanylyltransferase: KDQ40_03935.
Molybdoenzyme molybdenum cofactor <=> Cytidylyl molybdenum cofactor. Molybdoenzyme molybdenum cofactor + CTP <=> Cytidylyl molybdenum cofactor + Diphosphate (R11582, EC 2.7.7.76). Catalysed by molybdenum cofactor cytidylyltransferase: KDQ40_20110.
gamma-L-Glutamyl-L-cysteine <=> Bis-gamma-glutamylcystine. 2 gamma-L-Glutamyl-L-cysteine + NADP+ <=> Bis-gamma-glutamylcystine + NADPH + H+ (R02742, EC 1.8.1.13). Catalysed by bis-gamma-glutamylcystine reductase: KDQ40_10460.
Propanoate <=> Propanoyl-CoA. ATP + Propanoate + CoA <=> ADP + Orthophosphate + Propanoyl-CoA (R00920, EC 6.2.1.13). Catalysed by acetate---CoA ligase (ADP-forming): KDQ40_05805.
Propanoate <=> Propanoyl-CoA. ATP + Propanoate + CoA <=> AMP + Diphosphate + Propanoyl-CoA (R00925, EC 6.2.1.1). Catalysed by acetyl-CoA synthetase: KDQ40_03830, KDQ40_06945, acs, KDQ40_16785, KDQ40_16975.
myo-Inositol 4-phosphate <=> myo-Inositol. myo-Inositol 4-phosphate + H2O <=> myo-Inositol + Orthophosphate (R01186, EC 3.1.3.25). Catalysed by myo-inositol-1(or 4)-monophosphatase: KDQ40_05300.
4-Aminobutyraldehyde <=> 4-Aminobutanoate. 4-Aminobutyraldehyde + NADP+ + H2O <=> 4-Aminobutanoate + NADPH + H+ (R01986, EC 1.2.1.3). Catalysed by aldehyde dehydrogenase (NAD+): KDQ40_00960, KDQ40_08785, KDQ40_14015, KDQ40_14940, KDQ40_16860, KDQ40_18215, KDQ40_18225, KDQ40_19560.
4-Aminobutyraldehyde <=> 4-Aminobutanoate. 4-Aminobutyraldehyde + NAD+ + H2O <=> 4-Aminobutanoate + NADH + H+ (R02549, EC 1.2.1.3). Catalysed by aldehyde dehydrogenase (NAD+): KDQ40_00960, KDQ40_08785, KDQ40_14015, KDQ40_14940, KDQ40_16860, KDQ40_18215, KDQ40_18225, KDQ40_19560.
3,4-Dihydroxymandelaldehyde <=> 3,4-Dihydroxyphenylethyleneglycol. 3,4-Dihydroxyphenylethyleneglycol + NAD+ <=> 3,4-Dihydroxymandelaldehyde + NADH + H+ (R04880, EC 1.1.1.1). Catalysed by alcohol dehydrogenase: KDQ40_00060, KDQ40_00950, KDQ40_08825, KDQ40_19565.
Creatinine <=> Creatine. Creatinine + H2O <=> Creatine (R01884, EC 3.5.2.10). Catalysed by creatinine amidohydrolase: KDQ40_08665, KDQ40_19605, KDQ40_19720, KDQ40_20730.
N-Methylhydantoin <=> N-Carbamoylsarcosine. ATP + N-Methylhydantoin + 2 H2O <=> ADP + Orthophosphate + N-Carbamoylsarcosine (R03187, EC 3.5.2.14). Catalysed by N-methylhydantoinase A: KDQ40_20425; N-methylhydantoinase B: KDQ40_20420.
Raffinose <=> Sucrose. Raffinose + H2O <=> D-Galactose + Sucrose (R01103, EC 3.2.1.22). Catalysed by alpha-galactosidase: KDQ40_16235.
Raffinose <=> Melibiose. Raffinose + H2O <=> Melibiose + D-Fructose (R02410, EC 3.2.1.26). Catalysed by beta-fructofuranosidase: KDQ40_03170.
Melibiose <=> D-Glucose. Melibiose + H2O <=> D-Galactose + D-Glucose (R01101, EC 3.2.1.22). Catalysed by alpha-galactosidase: KDQ40_16235.
Stachyose <=> D-Gal alpha 1->6D-Gal alpha 1->6D-Glucose. Stachyose + H2O <=> D-Gal alpha 1->6D-Gal alpha 1->6D-Glucose + D-Fructose (R03635, EC 3.2.1.26). Catalysed by beta-fructofuranosidase: KDQ40_03170.
D-Gal alpha 1->6D-Gal alpha 1->6D-Glucose <=> D-Galactose. D-Gal alpha 1->6D-Gal alpha 1->6D-Glucose + H2O <=> D-Galactose + Melibiose (R05549, EC 3.2.1.22). Catalysed by alpha-galactosidase: KDQ40_16235.
Raffinose <=> Stachyose. Stachyose + H2O <=> Raffinose + D-Galactose (R03634, EC 3.2.1.22). Catalysed by alpha-galactosidase: KDQ40_16235.
sn-Glycerol 3-phosphate <=> Glycerol. ATP + Glycerol <=> ADP + sn-Glycerol 3-phosphate (R00847, EC 2.7.1.30). Catalysed by glycerol kinase: glpK (KDQ40_07215).
sn-Glycerol 3-phosphate <=> Glycerone phosphate. sn-Glycerol 3-phosphate + FAD <=> Glycerone phosphate + FADH2 (R00848, EC 1.1.5.3). Catalysed by glycerol-3-phosphate dehydrogenase: KDQ40_01045, glpA (KDQ40_07205); glycerol-3-phosphate dehydrogenase subunit B: glpB (KDQ40_07200); glycerol-3-phosphate dehydrogenase subunit C: KDQ40_07195.
1,2-Diacyl-3-alpha-D-glucosyl-sn-glycerol <=> alpha-Kojibiosyldiacylglycerol. UDP-glucose + 1,2-Diacyl-3-alpha-D-glucosyl-sn-glycerol <=> UDP + alpha-Kojibiosyldiacylglycerol (R05164, EC 2.4.1.208). Catalysed by 1,2-diacylglycerol-3-alpha-glucose alpha-1,2-glucosyltransferase: KDQ40_03780.
Lactosylceramide <=> Globotriaosylceramide. H2O + Globotriaosylceramide <=> D-Galactose + Lactosylceramide (R05961, EC 3.2.1.22). Catalysed by alpha-galactosidase: KDQ40_16235.
4-Deoxy-L-threo-hex-4-enopyranuronate <=> 5-Dehydro-4-deoxy-D-glucuronate (R13196, EC 4.2.99.25). Catalysed by unsaturated pyranuronate lyase: KDQ40_10310.
CDP-diacylglycerol <=> Phosphatidylglycerophosphate. CDP-diacylglycerol + sn-Glycerol 3-phosphate <=> CMP + Phosphatidylglycerophosphate (R01801, EC 2.7.8.5). Catalysed by CDP-diacylglycerol---glycerol-3-phosphate 3-phosphatidyltransferase: KDQ40_20720.
D-Glucose 6-phosphate <=> D-Glucose. ATP + D-Glucose <=> ADP + D-Glucose 6-phosphate (R00299, EC 2.7.1.2). Catalysed by glucokinase: KDQ40_07230.
D-Glucose 6-phosphate <=> D-Fructose 6-phosphate (R00771, EC 5.3.1.9). Catalysed by glucose-6-phosphate isomerase: KDQ40_11395.
Lactosylceramide <=> Lactosylceramide sulfate. Lactosylceramide sulfate + H2O <=> Lactosylceramide + Sulfate (R12961, EC 3.1.6.8). Catalysed by arylsulfatase A: KDQ40_05985.
Nitroalkane <=> Nitrite. Ethylnitronate + Oxygen + Reduced FMN <=> Acetaldehyde + Nitrite + FMN + H2O (R00025, EC 1.13.12.16). Catalysed by nitronate monooxygenase: KDQ40_09230.
4-Hydroxy-2-oxoglutarate <=> Glyoxylate. 4-Hydroxy-2-oxoglutarate <=> Pyruvate + Glyoxylate (R00470, EC 4.1.3.42). Catalysed by 2-dehydro-3-deoxyphosphogluconate aldolase / (4S)-4-hydroxy-2-oxoglutarate aldolase: eda.
L-Asparagine <=> L-Aspartate. L-Asparagine + H2O <=> L-Aspartate + Ammonia (R00485, EC 3.5.1.1). Catalysed by L-asparaginase / beta-aspartyl-peptidase: KDQ40_10285.
Formamide <=> Ammonia. Formamide + H2O <=> Formate + Ammonia (R00524, EC 3.5.1.49). Catalysed by formamidase: KDQ40_19180.
Nitrile <=> Ammonia. Nitrile + 2 H2O <=> Carboxylate + Ammonia (R00540, EC 3.5.5.1). Catalysed by nitrilase: KDQ40_19550.
L-Asparagine <=> L-Aspartate. ATP + L-Aspartate + L-Glutamine + H2O <=> AMP + Diphosphate + L-Asparagine + L-Glutamate (R00578, EC 6.3.5.4). Catalysed by asparagine synthase (glutamine-hydrolysing): KDQ40_03735, KDQ40_18955.
ITP <=> IMP. ITP + H2O <=> IMP + Diphosphate (R00720, EC 3.6.1.66). Catalysed by XTP/dITP diphosphohydrolase: KDQ40_14640.
ITP <=> IDP. ATP + IDP <=> ADP + ITP (R00722, EC 2.7.4.6). Catalysed by nucleoside-diphosphate kinase: ndk.
Ethanol <=> Acetaldehyde. Ethanol + NAD+ <=> Acetaldehyde + NADH + H+ (R00754, EC 1.1.1.1). Catalysed by alcohol dehydrogenase: KDQ40_00060, KDQ40_00950, KDQ40_08825, KDQ40_19565.
D-Sorbitol <=> D-Fructose. D-Sorbitol + NAD+ <=> D-Fructose + NADH + H+ (R00875, EC 1.1.1.14). Catalysed by L-iditol 2-dehydrogenase: KDQ40_19305, KDQ40_19350.
ADP-ribose <=> D-Ribose 5-phosphate. ADP-ribose + H2O <=> AMP + D-Ribose 5-phosphate (R01054, EC 3.6.1.13, 3.6.1.-). Catalysed by ADP-ribose diphosphatase: KDQ40_00150, KDQ40_11030.
O-Acetyl-L-homoserine <=> L-Homocysteine. O-Acetyl-L-homoserine + Hydrogen sulfide <=> L-Homocysteine + Acetate (R01287, EC 2.5.1.49). Catalysed by O-acetylhomoserine (thiol)-lyase: KDQ40_12090, KDQ40_13655.
D-Xylose <=> D-Xylonolactone. D-Xylose + NAD+ <=> D-Xylonolactone + NADH + H+ (R01429, EC 1.1.1.121, 1.1.1.175). Catalysed by D-xylose 1-dehydrogenase (NADP+, D-xylono-1,5-lactone-forming): KDQ40_13255.
2-Dehydro-3-deoxy-D-xylonate <=> 2,5-Dioxopentanoate. 2-Dehydro-3-deoxy-D-xylonate <=> 2,5-Dioxopentanoate + H2O (R09186, EC 4.2.1.141). Catalysed by 2-dehydro-3-deoxy-D-arabinonate dehydratase: KDQ40_03840.
D-Xylose <=> D-Xylonolactone. D-Xylose + NADP+ <=> D-Xylonolactone + NADPH + H+ (R01430, EC 1.1.1.179). Catalysed by D-xylose 1-dehydrogenase (NADP+, D-xylono-1,5-lactone-forming): KDQ40_13255.
D-Xylose <=> D-Xylono-1,4-lactone. D-Xylose + NADP+ <=> D-Xylono-1,4-lactone + NADPH + H+ (R12643, EC 1.1.1.424). Catalysed by D-xylose 1-dehydrogenase (NADP+, D-xylono-1,4-lactone-forming): KDQ40_12210, KDQ40_20300.
Cob(I)alamin <=> Cobamide coenzyme. ATP + Cob(I)alamin <=> Triphosphate + Cobamide coenzyme (R01492, EC 2.5.1.17). Catalysed by cob(I)alamin adenosyltransferase: KDQ40_03125; cob(I)alamin adenosyltransferase: KDQ40_01200.
Deoxycytidine <=> dCMP. dCMP + H2O <=> Deoxycytidine + Orthophosphate (R01664, EC 3.1.3.5). Catalysed by 5'/3'-nucleotidase: surE; 5'-nucleotidase / UDP-sugar diphosphatase: KDQ40_05775.
Pyridoxal <=> Pyridoxine. Pyridoxine + NADP+ <=> Pyridoxal + NADPH + H+ (R01708, EC 1.1.1.65). Catalysed by pyridoxine 4-dehydrogenase: KDQ40_12620.
(R)-S-Lactoylglutathione <=> (R)-Lactate. (R)-S-Lactoylglutathione + H2O <=> Glutathione + (R)-Lactate (R01736, EC 3.1.2.6). Catalysed by hydroxyacylglutathione hydrolase: KDQ40_04825, KDQ40_12705.
O-Acetyl-L-homoserine <=> L-Homoserine. Acetyl-CoA + L-Homoserine <=> CoA + O-Acetyl-L-homoserine (R01776, EC 2.3.1.31). Catalysed by homoserine O-acetyltransferase/O-succinyltransferase: metX.
O-Acetyl-L-homoserine <=> L-Homocysteine. O-Acetyl-L-homoserine + Thiosulfate + Thioredoxin + H+ <=> L-Homocysteine + Sulfite + Thioredoxin disulfide + Acetate (R02026). Catalysed by O-acetylhomoserine (thiol)-lyase: KDQ40_12090, KDQ40_13655.
Imidazole-4-acetaldehyde <=> Imidazole-4-acetate. Imidazole-4-acetaldehyde + NAD+ + H2O <=> Imidazole-4-acetate + NADH + H+ (R04065, EC 1.2.1.3). Catalysed by aldehyde dehydrogenase (NAD+): KDQ40_00960, KDQ40_08785, KDQ40_14015, KDQ40_14940, KDQ40_16860, KDQ40_18215, KDQ40_18225, KDQ40_19560.
Nicotinamide-beta-riboside <=> Nicotinamide D-ribonucleotide. Nicotinamide D-ribonucleotide + H2O <=> Nicotinamide-beta-riboside + Orthophosphate (R02323, EC 3.1.3.5). Catalysed by 5'/3'-nucleotidase: surE; 5'-nucleotidase / UDP-sugar diphosphatase: KDQ40_05775.
Nicotinamide D-ribonucleotide <=> NAD+. ATP + Nicotinamide D-ribonucleotide <=> Diphosphate + NAD+ (R00137, EC 2.7.7.1). Catalysed by nicotinamide-nucleotide adenylyltransferase: KDQ40_01310.
Nicotinamide D-ribonucleotide <=> Nicotinate D-ribonucleotide. Nicotinamide D-ribonucleotide + H2O <=> Nicotinate D-ribonucleotide + Ammonia (R02322, EC 3.5.1.42). Catalysed by nicotinamide-nucleotide amidase: KDQ40_06750.
L-Rhamnulose <=> L-Rhamnulose 1-phosphate. ATP + L-Rhamnulose <=> ADP + L-Rhamnulose 1-phosphate (R03014, EC 2.7.1.5). Catalysed by rhamnulokinase: KDQ40_19320.
Deoxycytidine <=> Deoxyuridine. Deoxycytidine + H2O <=> Deoxyuridine + Ammonia (R02485, EC 3.5.4.5). Catalysed by cytidine deaminase: cdd.
Deoxyuridine <=> dUMP. dUMP + H2O <=> Deoxyuridine + Orthophosphate (R02102, EC 3.1.3.5). Catalysed by 5'/3'-nucleotidase: surE; 5'-nucleotidase / UDP-sugar diphosphatase: KDQ40_05775.
Deoxyuridine <=> Uracil. Deoxyuridine + Orthophosphate <=> Uracil + 2-Deoxy-D-ribose 1-phosphate (R02484, EC 2.4.2.3). Catalysed by uridine phosphorylase: KDQ40_07565.
(R)-S-Lactoylglutathione <=> Methylglyoxal. (R)-S-Lactoylglutathione <=> Glutathione + Methylglyoxal (R02530, EC 4.4.1.5). Catalysed by lactoylglutathione lyase: KDQ40_00990, KDQ40_03480, KDQ40_14590.
beta-D-Fructose 6-phosphate <=> alpha-D-Glucose 6-phosphate. alpha-D-Glucose 6-phosphate <=> beta-D-Fructose 6-phosphate (R02740, EC 5.3.1.9). Catalysed by glucose-6-phosphate isomerase: KDQ40_11395.
2-Deoxy-D-ribose 1-phosphate <=> 2-Deoxy-D-ribose 5-phosphate (R02749, EC 5.4.2.7). Catalysed by phosphopentomutase: KDQ40_07555.
2-Deoxy-D-ribose 5-phosphate <=> D-Glyceraldehyde 3-phosphate. 2-Deoxy-D-ribose 5-phosphate <=> D-Glyceraldehyde 3-phosphate + Acetaldehyde (R01066, EC 4.1.2.4). Catalysed by deoxyribose-phosphate aldolase: deoC (KDQ40_10250).
3-Oxoacyl-[acyl-carrier protein] <=> (3R)-3-Hydroxyacyl-[acyl-carrier protein]. (3R)-3-Hydroxyacyl-[acyl-carrier protein] + NADP+ <=> 3-Oxoacyl-[acyl-carrier protein] + NADPH + H+ (R02767, EC 1.1.1.100). Catalysed by 3-oxoacyl-[acyl-carrier protein] reductase: KDQ40_05735, KDQ40_09105, KDQ40_13550, KDQ40_19635, KDQ40_20835.
XTP <=> Xanthosine 5'-phosphate. XTP + H2O <=> Xanthosine 5'-phosphate + Diphosphate (R02720, EC 3.6.1.66). Catalysed by XTP/dITP diphosphohydrolase: KDQ40_14640.
4-Trimethylammoniobutanal <=> 4-Trimethylammoniobutanoate. 4-Trimethylammoniobutanal + NAD+ + H2O <=> 4-Trimethylammoniobutanoate + NADH + H+ (R03283, EC 1.2.1.3). Catalysed by aldehyde dehydrogenase (NAD+): KDQ40_00960, KDQ40_08785, KDQ40_14015, KDQ40_14940, KDQ40_16860, KDQ40_18215, KDQ40_18225, KDQ40_19560.
2-Carboxy-2,5-dihydro-5-oxofuran-2-acetate <=> 2-Oxo-2,3-dihydrofuran-5-acetate. 2-Carboxy-2,5-dihydro-5-oxofuran-2-acetate <=> 2-Oxo-2,3-dihydrofuran-5-acetate + CO2 (R03470, EC 4.1.1.44). Catalysed by 4-carboxymuconolactone decarboxylase: KDQ40_17685.
2',3'-Cyclic AMP <=> 3'-AMP. 2',3'-Cyclic AMP + H2O <=> 3'-AMP (R03537, EC 3.1.4.16). Catalysed by 2',3'-cyclic-nucleotide 2'-phosphodiesterase / 3'-nucleotidase: KDQ40_08375.
3'-AMP <=> Adenosine. 3'-AMP + H2O <=> Adenosine + Orthophosphate (R01562, EC 3.1.3.6). Catalysed by 2',3'-cyclic-nucleotide 2'-phosphodiesterase / 3'-nucleotidase: KDQ40_08375; 5'/3'-nucleotidase: surE.
2',3'-Cyclic UMP <=> 3'-UMP. 2',3'-Cyclic UMP + H2O <=> 3'-UMP (R03538, EC 3.1.4.16). Catalysed by 2',3'-cyclic-nucleotide 2'-phosphodiesterase / 3'-nucleotidase: KDQ40_08375.
3'-UMP <=> Uridine. 3'-UMP + H2O <=> Uridine + Orthophosphate (R01877, EC 3.1.3.6). Catalysed by 2',3'-cyclic-nucleotide 2'-phosphodiesterase / 3'-nucleotidase: KDQ40_08375; 5'/3'-nucleotidase: surE.
Carbamate <=> Carbamoyl phosphate. ATP + Carbamate <=> ADP + Carbamoyl phosphate (R01395, EC 6.3.5.5). Catalysed by carbamoyl-phosphate synthase large subunit: carB; carbamoyl-phosphate synthase small subunit: carA.
L-Selenocysteine <=> L-Alanine + Hydrogen selenide. L-Selenocysteine + Reduced acceptor <=> Hydrogen selenide + L-Alanine + Acceptor (R03599, EC 4.4.1.16). Catalysed by cysteine desulfurase / selenocysteine lyase: KDQ40_11900, KDQ40_15770.
Hydrogen selenide <=> Selenophosphoric acid. ATP + Hydrogen selenide + H2O <=> AMP + Selenophosphoric acid + Orthophosphate (R03595, EC 2.7.9.3). Catalysed by selenide, water dikinase: selD (KDQ40_20095).
Glutaminyl-tRNA <=> L-Glutamyl-tRNA(Gln). Glutaminyl-tRNA + L-Glutamate + Orthophosphate + ADP <=> L-Glutamyl-tRNA(Gln) + L-Glutamine + ATP + H2O (R03905, EC 6.3.5.7). Catalysed by aspartyl-tRNA(Asn)/glutamyl-tRNA(Gln) amidotransferase subunit A: gatA (KDQ40_03755); aspartyl-tRNA(Asn)/glutamyl-tRNA(Gln) amidotransferase subunit B: gatB (KDQ40_02470); aspartyl-tRNA(Asn)/glutamyl-tRNA(Gln) amidotransferase subunit C: gatC (KDQ40_03750); glutamyl-tRNA(Gln) amidotransferase subunit E: gatE (KDQ40_09590); glutamyl-tRNA(Gln) amidotransferase subunit D: gatD (KDQ40_10185).
2',3'-Cyclic CMP <=> 3'-CMP. 2',3'-Cyclic CMP + H2O <=> 3'-CMP (R03929, EC 3.1.4.16). Catalysed by 2',3'-cyclic-nucleotide 2'-phosphodiesterase / 3'-nucleotidase: KDQ40_08375.
3'-CMP <=> Cytidine. 3'-CMP + H2O <=> Cytidine + Orthophosphate (R02370, EC 3.1.3.6). Catalysed by 2',3'-cyclic-nucleotide 2'-phosphodiesterase / 3'-nucleotidase: KDQ40_08375; 5'/3'-nucleotidase: surE.
alpha-D-Galactosyl-(1->4)-beta-D-galactosyl-(1->4)-beta-D-glucosyl-(1<->1)-ceramide <=> Lactosylceramide. alpha-D-Galactosyl-(1->4)-beta-D-galactosyl-(1->4)-beta-D-glucosyl-(1<->1)-ceramide + H2O <=> D-Galactose + Lactosylceramide (R03618, EC 3.2.1.22). Catalysed by alpha-galactosidase: KDQ40_16235.
2-Methylbut-2-enoyl-CoA <=> (S)-2-Methylbutanoyl-CoA. (S)-2-Methylbutanoyl-CoA + Acceptor <=> 2-Methylbut-2-enoyl-CoA + Reduced acceptor (R03172, EC 1.3.8.1, 1.3.8.7). Catalysed by butyryl-CoA dehydrogenase: KDQ40_04980; acyl-CoA dehydrogenase: KDQ40_00925, KDQ40_16790.
5-Hydroxyindoleacetaldehyde <=> 5-Hydroxyindoleacetate. 5-Hydroxyindoleacetaldehyde + NAD+ + H2O <=> 5-Hydroxyindoleacetate + H+ + NADH (R04903, EC 1.2.1.3). Catalysed by aldehyde dehydrogenase (NAD+): KDQ40_00960, KDQ40_08785, KDQ40_14015, KDQ40_14940, KDQ40_16860, KDQ40_18215, KDQ40_18225, KDQ40_19560.
Se-Methyl-L-selenocysteine <=> Methaneselenol. Se-Methyl-L-selenocysteine + H2O <=> Pyruvate + Ammonia + Methaneselenol (R09366, EC 4.4.1.1). Catalysed by cystathionine gamma-lyase: KDQ40_15220.
Selenohomocysteine <=> L-Selenomethionine. Selenohomocysteine + 5-Methyltetrahydropteroyltri-L-glutamate <=> L-Selenomethionine + Tetrahydropteroyltri-L-glutamate (R09365, EC 2.1.1.14). Catalysed by 5-methyltetrahydropteroyltriglutamate--homocysteine methyltransferase: KDQ40_08505, KDQ40_08510.
L-Selenomethionine <=> Methaneselenol. L-Selenomethionine + H2O <=> Methaneselenol + Ammonia + 2-Oxobutanoate (R04770, EC 4.4.1.1). Catalysed by cystathionine gamma-lyase: KDQ40_15220.
L-Selenomethionine <=> Selenomethionyl-tRNA(Met). ATP + L-Selenomethionine + tRNA(Met) <=> AMP + Diphosphate + Selenomethionyl-tRNA(Met) (R04773, EC 6.1.1.10). Catalysed by methionyl-tRNA synthetase: metG (KDQ40_01790).
2',3'-Cyclic GMP <=> Guanosine 3'-phosphate. 2',3'-Cyclic GMP + H2O <=> Guanosine 3'-phosphate (R05135, EC 3.1.4.16). Catalysed by 2',3'-cyclic-nucleotide 2'-phosphodiesterase / 3'-nucleotidase: KDQ40_08375.
Guanosine 3'-phosphate <=> Guanosine. Guanosine 3'-phosphate + H2O <=> Guanosine + Orthophosphate (R02148, EC 3.1.3.6). Catalysed by 2',3'-cyclic-nucleotide 2'-phosphodiesterase / 3'-nucleotidase: KDQ40_08375; 5'/3'-nucleotidase: surE.
trans-3-Chloroacrylic acid <=> trans-3-Chloroallyl aldehyde. trans-3-Chloroallyl aldehyde + H2O <=> trans-3-Chloroacrylic acid + 2 H+ (R05237, EC 1.2.1.3). Catalysed by aldehyde dehydrogenase (NAD+): KDQ40_00960, KDQ40_08785, KDQ40_14015, KDQ40_14940, KDQ40_16860, KDQ40_18215, KDQ40_18225, KDQ40_19560.
trans-3-Chloroallyl aldehyde <=> trans-3-Chloro-2-propene-1-ol. trans-3-Chloro-2-propene-1-ol + NAD+ <=> trans-3-Chloroallyl aldehyde + NADH + H+ (R05233, EC 1.1.1.1). Catalysed by alcohol dehydrogenase: KDQ40_00060, KDQ40_00950, KDQ40_08825, KDQ40_19565.
cis-3-Chloroacrylic acid <=> cis-3-Chloroallyl aldehyde. cis-3-Chloroallyl aldehyde + H2O <=> cis-3-Chloroacrylic acid + 2 H+ (R05238, EC 1.2.1.3). Catalysed by aldehyde dehydrogenase (NAD+): KDQ40_00960, KDQ40_08785, KDQ40_14015, KDQ40_14940, KDQ40_16860, KDQ40_18215, KDQ40_18225, KDQ40_19560.
cis-3-Chloroallyl aldehyde <=> cis-3-Chloro-2-propene-1-ol. cis-3-Chloro-2-propene-1-ol + NAD+ <=> cis-3-Chloroallyl aldehyde + NADH + H+ (R05234, EC 1.1.1.1). Catalysed by alcohol dehydrogenase: KDQ40_00060, KDQ40_00950, KDQ40_08825, KDQ40_19565.
Chloroacetic acid <=> Chloroacetaldehyde. Chloroacetaldehyde + NAD+ + H2O <=> Chloroacetic acid + NADH + H+ (R05286, EC 1.2.1.3). Catalysed by aldehyde dehydrogenase (NAD+): KDQ40_00960, KDQ40_08785, KDQ40_14015, KDQ40_14940, KDQ40_16860, KDQ40_18215, KDQ40_18225, KDQ40_19560.
Chloroacetic acid <=> Glycolate. Chloroacetic acid + H2O <=> Glycolate + Hydrochloric acid (R05287, EC 3.8.1.2). Catalysed by 2-haloacid dehalogenase: KDQ40_08580.
Cobalt-precorrin 3 <=> Cobalt-precorrin 4. Cobalt-precorrin 3 + S-Adenosyl-L-methionine <=> Cobalt-precorrin 4 + S-Adenosyl-L-homocysteine (R05809, EC 2.1.1.131). Catalysed by precorrin-3B C17-methyltransferase / cobalt-factor III methyltransferase: cobJ, KDQ40_12335.
(R)-Lipoate <=> Lipoyl-AMP. ATP + (R)-Lipoate <=> Diphosphate + Lipoyl-AMP (R07770, EC 6.3.1.20). Catalysed by lipoate---protein ligase: KDQ40_00780.
Linamarin <=> Acetone cyanohydrin. Linamarin + H2O <=> Acetone cyanohydrin + beta-D-Glucose (R10040, EC 3.2.1.21). Catalysed by beta-glucosidase: KDQ40_04845, KDQ40_08905.
Propan-2-ol <=> Acetone. Propan-2-ol + NAD+ <=> Acetone + NADH + H+ (R10703, EC 1.1.1.-). Catalysed by NAD+-dependent secondary alcohol dehydrogenase Adh1: KDQ40_03530.
(S)-2-Aminobutanoate <=> 2-Oxobutanoate. (S)-2-Aminobutanoate + 2-Oxoglutarate <=> 2-Oxobutanoate + L-Glutamate (R10991, EC 2.6.1.42). Catalysed by branched-chain amino acid aminotransferase: KDQ40_06670, KDQ40_12055.
(R)-Lipoate <=> Enzyme N6-(lipoyl)lysine. ATP + (R)-Lipoate + [Lipoyl-carrier protein]-L-lysine <=> Protein N6-(lipoyl)lysine + AMP + Diphosphate (R11143, EC 6.3.1.20). Catalysed by lipoate---protein ligase: KDQ40_00780.
Isomaltose <=> D-Glucose. Isomaltose + H2O <=> alpha-D-Glucose + D-Glucose (R01718, EC 3.2.1.10). Catalysed by oligo-1,6-glucosidase: KDQ40_08660.
(R)-Lipoate <=> Lipoylprotein. ATP + (R)-Lipoate + Glycine cleavage system H <=> Lipoylprotein + AMP + Diphosphate (R12433, EC 6.3.1.20). Catalysed by lipoate---protein ligase: KDQ40_00780.
Dihydrolipoate <=> Dihydrolipoyl-AMP. ATP + Dihydrolipoate <=> Dihydrolipoyl-AMP + Diphosphate (R12434). Catalysed by lipoate---protein ligase: KDQ40_00780.
Daidzin <=> Daidzein. Daidzin + H2O <=> Daidzein + beta-D-Glucose (R13051, EC 3.2.1.21). Catalysed by beta-glucosidase: KDQ40_04845, KDQ40_08905.

[Other genes on the map]
ahaH (KDQ40_11665): ATP synthase archaeal subunit H [K02107]
KDQ40_11635: ATP synthase subunit A [K02117; EC 7.1.2.2, 7.2.2.1]
KDQ40_11630: ATP synthase subunit B [K02118]
KDQ40_11645: V-type ATP synthase subunit C [K02119]
KDQ40_11620: V-type ATP synthase subunit D [K02120]
KDQ40_11650: V-type ATP synthase subunit E [K02121]
KDQ40_11640: V-type ATP synthase subunit F [K02122]
KDQ40_11660: V-type ATP synthase subunit I [K02123]
KDQ40_03350: ATP synthase subunit C [K02124]
KDQ40_11655: F0F1 ATP synthase subunit C [K02124]
KDQ40_04115: cytochrome c oxidase subunit I [K02274; EC 7.1.1.9]
KDQ40_04665: b(o/a)3-type cytochrome-c oxidase subunit 1 [K02274; EC 7.1.1.9]
KDQ40_05845: cbb3-type cytochrome c oxidase subunit I [K02274; EC 7.1.1.9]
KDQ40_16165: cytochrome c oxidase subunit I [K02274; EC 7.1.1.9]
KDQ40_16450: b(o/a)3-type cytochrome-c oxidase subunit 1 [K02274; EC 7.1.1.9]
KDQ40_04670: cytochrome c oxidase subunit II [K02275; EC 7.1.1.9]
coxB (KDQ40_05850): cytochrome c oxidase subunit II [K02275; EC 7.1.1.9]
coxB (KDQ40_09495): cytochrome c oxidase subunit II [K02275; EC 7.1.1.9]
coxB (KDQ40_15530): cytochrome c oxidase subunit II [K02275; EC 7.1.1.9]
KDQ40_16445: cytochrome c oxidase subunit II [K02275; EC 7.1.1.9]
KDQ40_03545: heme-copper oxidase subunit III [K02276; EC 7.1.1.9]
KDQ40_05835: heme-copper oxidase subunit III [K02276; EC 7.1.1.9]
KDQ40_15520: cytochrome C oxidase subunit IV family protein [K02277; EC 7.1.1.9]
KDQ40_00050: 2Fe-2S iron-sulfur cluster binding domain-containing protein [K02639]
KDQ40_03140: FAD-dependent oxidoreductase [K03885; EC 1.6.5.9]
KDQ40_04000: NAD(P)/FAD-dependent oxidoreductase [K03885; EC 1.6.5.9]
KDQ40_07570: NAD(P)/FAD-dependent oxidoreductase [K03885; EC 1.6.5.9]
KDQ40_15525: cbb3-type cytochrome c oxidase subunit I [K15408; EC 7.1.1.9]
KDQ40_06335: DoxX family protein [K16937; EC 1.8.5.2]
KDQ40_05680: glucose 1-dehydrogenase [K22969; EC 1.1.1.47]

[Modules complete in this genome]
Valine/isoleucine biosynthesis, pyruvate => valine / 2-oxobutanoate => isoleucine (M00019)
Cysteine biosynthesis, serine => cysteine (M00021)
Tryptophan biosynthesis, chorismate => tryptophan (M00023)
C10-C20 isoprenoid biosynthesis, bacteria (M00364)
C10-C20 isoprenoid biosynthesis, archaea (M00365)
De novo purine biosynthesis, PRPP + glutamine => IMP (M00048)
Adenine ribonucleotide biosynthesis, IMP => ADP,ATP (M00049)
De novo pyrimidine biosynthesis, glutamine (+ PRPP) => UMP (M00051)
Pyrimidine ribonucleotide biosynthesis, UMP => UDP/UTP,CDP/CTP (M00052)
beta-Oxidation, acyl-CoA synthesis (M00086)
C1-unit interconversion, prokaryotes (M00140)
Histidine degradation, histidine => N-formiminoglutamate => glutamate (M00045)
Succinate dehydrogenase, prokaryotes (M00149)
Citrate cycle, first carbon oxidation, oxaloacetate => 2-oxoglutarate (M00010)
Citrate cycle, second carbon oxidation, 2-oxoglutarate => oxaloacetate (M00011)
Glycolysis, core module involving three-carbon compounds (M00002)
PRPP biosynthesis, ribose-5P => PRPP (M00005)
Threonine biosynthesis, aspartate => homoserine => threonine (M00018)
F420 biosynthesis, archaea (M00378)
Propanoyl-CoA metabolism, propanoyl-CoA => succinyl-CoA (M00741)
Ornithine biosynthesis, mediated by LysW, glutamate => ornithine (M00763)
Isoleucine biosynthesis, pyruvate => 2-oxobutanoate (M00535)
Cytochrome c oxidase, prokaryotes (M00155)
Glycine cleavage system (M00621)
Assimilatory nitrate reduction, nitrate => ammonia (M00531)
Isoleucine biosynthesis, threonine => 2-oxobutanoate => isoleucine (M00570)
V/A-type ATPase, prokaryotes (M00159)
Leucine biosynthesis, 2-oxoisovalerate => 2-oxoisocaproate (M00432)
CAM (Crassulacean acid metabolism), dark (M00168)
Pyruvate oxidation, pyruvate => acetyl-CoA (M00307)
Semi-phosphorylative Entner-Doudoroff pathway, gluconate => glycerate-3P (M00308)
C5 isoprenoid biosynthesis, mevalonate pathway, archaea (M00849)
Arginine biosynthesis, ornithine => arginine (M00844)
Heme biosynthesis, archaea, siroheme => heme (M00847)
dTDP-L-Rha biosynthesis, Glc-1P => dTDP-L-Rha (M00793)
Molybdenum cofactor biosynthesis, GTP => molybdenum cofactor (M00880)
Coenzyme A biosynthesis, archaea, 2-oxoisovalerate => 4-phosphopantoate => CoA (M00914)
UDP-GlcNAc biosynthesis, prokaryotes, Fru-6P => UDP-GlcNAc (M00909)
Pyridoxal phosphate biosynthesis, R5P + glyceraldehyde-3P + glutamine => pyridoxal-P (M00916)
Thiamine biosynthesis, archaea, AIR (+ NAD+) => TMP/TPP (M00896)
Bacterioruberin biosynthesis, archaea, lycopene => bacterioruberin (M01041)
UDP-ManNAcA biosynthesis, UDP-GlcNAc => UDP-ManNAcA (M01014)
Sulfur reduction, sulfur => sulfide (M00986)

[Related pathways]
Glycolysis / Gluconeogenesis; Citrate cycle (TCA cycle); Pentose phosphate pathway; Pentose and glucuronate interconversions; Fructose and mannose metabolism; Galactose metabolism; Ascorbate and aldarate metabolism; Fatty acid biosynthesis; Fatty acid degradation; Steroid biosynthesis; Ubiquinone and other terpenoid-quinone biosynthesis; Oxidative phosphorylation; Arginine biosynthesis; Purine metabolism; Pyrimidine metabolism; Alanine, aspartate and glutamate metabolism; Glycine, serine and threonine metabolism; Monobactam biosynthesis; Cysteine and methionine metabolism; Valine, leucine and isoleucine degradation; Valine, leucine and isoleucine biosynthesis; Lysine biosynthesis; Lysine degradation; Arginine and proline metabolism; Histidine metabolism; Tyrosine metabolism; Phenylalanine metabolism; Benzoate degradation; Tryptophan metabolism; Phenylalanine, tyrosine and tryptophan biosynthesis; Novobiocin biosynthesis; Phenazine biosynthesis; beta-Alanine metabolism; Phosphonate and phosphinate metabolism; Selenocompound metabolism; Cyanoamino acid metabolism; D-Amino acid metabolism; Glutathione metabolism; Starch and sucrose metabolism; Amino sugar and nucleotide sugar metabolism; Streptomycin biosynthesis; Polyketide sugar unit biosynthesis; Acarbose and validamycin biosynthesis; Exopolysaccharide biosynthesis; Teichoic acid biosynthesis; Glycerolipid metabolism; Inositol phosphate metabolism; Glycerophospholipid metabolism; alpha-Linolenic acid metabolism; Sphingolipid metabolism; Pyruvate metabolism; Chloroalkane and chloroalkene degradation; Naphthalene degradation; Aminobenzoate degradation; Glyoxylate and dicarboxylate metabolism; Propanoate metabolism; Styrene degradation; Butanoate metabolism; C5-Branched dibasic acid metabolism; One carbon pool by folate; Methane metabolism; Carbon fixation by Calvin cycle; Other carbon fixation pathways; Thiamine metabolism; Riboflavin metabolism; Vitamin B6 metabolism; Nicotinate and nicotinamide metabolism; Pantothenate and CoA biosynthesis; Biotin metabolism; Lipoic acid metabolism; Folate biosynthesis; Porphyrin metabolism; Terpenoid backbone biosynthesis; Carotenoid biosynthesis; Pinene, camphor and geraniol degradation; Sesquiterpenoid and triterpenoid biosynthesis; Nitrogen metabolism; Sulfur metabolism; Degradation of flavonoids; Biosynthesis of various plant secondary metabolites
